# De Novo Triacylglycerol Biosynthesis TG(20:0/8:0/16:0) (SMP0104583, PW105624)

Organism: Rattus norvegicus
Category: Metabolite Pathway / Metabolic

## Summary
A triglyceride (TG, triacylglycerol, TAG, or triacylglyceride) is an ester derived from glycerol and three fatty acids. Triglycerides are the main constituents of body fat in humans and other animals, as well as vegetable fat. They are also present in the blood to enable the bidirectional transference of adipose fat and blood glucose from the liver, and are a major component of human skin oils (Wikipedia). De novo biosynthesis of triglycerides is also known as the phosphatidic acid pathway, and it is mainly associated with the liver and adipose tissue. All membrane-localized enzymes are coloured dark green in the image. First, dihydroxyacetone phosphate (or glycerone phosphate) from glycolysis is used by the cytosolic enzyme glycerol-3-phosphate dehydrogenase [NAD(+)] to synthesize sn-glycerol 3-phosphate. Second, the mitochondrial outer membrane enzyme glycerol-3-phosphate acyltransferase esterifies an acyl-group to the sn-1 position of sn-glycerol 3-phosphate to form 1-acyl-sn-glycerol 3-phosphate (lysophosphatidic acid or LPA). The next three steps are localized to the endoplasmic reticulum membrane. The enzyme 1-acyl-sn-glycerol-3-phosphate acyltransferase converts LPA into phosphatidic acid (1,2-diacyl-sn-glycerol 3-phosphate) by esterifying an acyl-group to the sn-2 position of the glycerol backbone. Next, magnesium-dependent phosphatidate phosphatase catalyzes the conversion of phosphatidic acid into diacylglycerol. Last, the enzyme diacylglycerol O-acyltransferase synthesizes triacylglycerol from diacylglycerol and a fatty acyl-CoA.

## Steps
1. NADH + Dihydroxyacetone phosphate + Hydrogen Ion => NAD + Glycerol 3-phosphate; enzyme: Glycerol-3-phosphate dehydrogenase [NAD(+)], cytoplasmic (Gpd1l)
2. Eicosanoyl-CoA + Glycerol 3-phosphate => Coenzyme A + LPA(20:0/0:0); enzyme: Glycerol-3-phosphate acyltransferase 2, mitochondrial (Gpat2)
3. Transport: LPA(20:0/0:0) [Mitochondrial Outer Membrane] => LPA(20:0/0:0) [Endoplasmic Reticulum Membrane]
4. LPA(20:0/0:0) + Octanoyl-CoA => Coenzyme A + PA(20:0/8:0); enzyme: 1-acylglycerol-3-phosphate O-acyltransferase 1
5. Water + PA(20:0/8:0) => DG(20:0/8:0/0:0) + Phosphate; enzyme: Lipin 2
6. Palmityl-CoA + DG(20:0/8:0/0:0) => Coenzyme A + TG(20:0/8:0/16:0); enzyme: Diacylglycerol O-acyltransferase (Dgat1)

## Linked pathways
Glycolysis via Dihydroxyacetone phosphate

## Proteins
Glycerol-3-phosphate dehydrogenase [NAD(+)] (Gpd1l, D3ZAP9); Glycerol-3-phosphate acyltransferase 2, mitochondrial (Gpat2, D3ZI76); 1-acylglycerol-3-phosphate O-acyltransferase 1; Lipin 2; Diacylglycerol O-acyltransferase 1 (Dgat1, Q9ERM3)

## Metabolites
Coenzyme A; DG(20:0/8:0/0:0); Dihydroxyacetone phosphate; Eicosanoyl-CoA; Glycerol 3-phosphate; Hydrogen Ion; LPA(20:0/0:0); NAD; NADH; Octanoyl-CoA; PA(20:0/8:0); Palmityl-CoA; Phosphate; TG(20:0/8:0/16:0); Water

## References
PMID 15057822, PMID 22673903